Threonine and Lysine Metabolism in an organism or community that the file does not name
Subsystem of SRR9205629.asm1 (Gibbons-Lab/2021_microbiome_course_data), a genome-scale metabolic model of an organism or community that the file does not name. It holds 16 reactions and 21 genes.
The model file names no subsystems; reactions are grouped by the subsystem or pathway that their identifiers have in BiGG, VMH, KEGG or MetaCyc, so a group may be only a fragment of its pathway.

- Aminoacetone + H+ + Nicotinamide adenine dinucleotide - reduced <-> 1-Aminopropan-2-ol + Nicotinamide adenine dinucleotide in the cytosol. Aminopropanol dehydrogenase reversible (EC 1.1.1.75, 2.3.1.37), no gene assigned.
- L-Aspartate + ATP <-> 4-Phospho-L-aspartate + ADP in the cytosol. Aspartate kinase (EC 2.7.2.4), encoded by k141_6_28 or k141_6_56 or k141_78_4.
- L-Aspartate 4-semialdehyde + Nicotinamide adenine dinucleotide phosphate + Phosphate <-> 4-Phospho-L-aspartate + H+ + Nicotinamide adenine dinucleotide phosphate - reduced in the cytosol. Aspartate-semialdehyde dehydrogenase (EC 1.2.1.11), encoded by k141_52_18.
- L-Allo-threonine + Nicotinamide adenine dinucleotide phosphate <-> L-2-Amino-3-oxobutanoate + H+ + Nicotinamide adenine dinucleotide phosphate - reduced in the cytosol. L-allo-threonine dehydrogenase (EC 1.1.1.381), encoded by k141_68_250.
- L-Homoserine + Nicotinamide adenine dinucleotide phosphate <-> L-Aspartate 4-semialdehyde + H+ + Nicotinamide adenine dinucleotide phosphate - reduced in the cytosol. Homoserine dehydrogenase (NADPH) (EC 1.1.1.3), encoded by k141_6_56.
- L-Aspartate 4-semialdehyde + Pyruvate -> 2,3-Dihydrodipicolinate + 2 H2O + H+ in the cytosol. Dihydrodipicolinate synthase, encoded by k141_83_30.
- 2,3-Dihydrodipicolinate + H+ + Nicotinamide adenine dinucleotide phosphate - reduced -> Nicotinamide adenine dinucleotide phosphate + 2,3,4,5-Tetrahydrodipicolinate in the cytosol. Dihydrodipicolinate reductase (NADPH) (EC 1.3.1.26), encoded by k141_4_24.
- H2O + Succinyl-CoA + 2,3,4,5-Tetrahydrodipicolinate -> Coenzyme A + N-Succinyl-2-L-amino-6-oxoheptanedioate in the cytosol. Tetrahydrodipicolinate succinylase (EC 2.3.1.117), encoded by k141_51_12 or k141_81_4.
- 2-Oxoglutarate + N-Succinyl-LL-2,6-diaminoheptanedioate <-> L-Glutamate + N-Succinyl-2-L-amino-6-oxoheptanedioate in the cytosol. Succinyldiaminopimelate transaminase (EC 2.6.1.17), encoded by k141_17_13 or k141_38_15 or k141_6_43 or k141_72_137 or k141_74_76.
- H2O + N-Succinyl-LL-2,6-diaminoheptanedioate -> LL-2,6-Diaminoheptanedioate + Succinate in the cytosol. Succinyl-diaminopimelate desuccinylase (EC 3.5.1.18), encoded by k141_23_64.
- LL-2,6-Diaminoheptanedioate <-> Meso-2,6-Diaminoheptanedioate in the cytosol. Diaminopimelate epimerase (EC 5.1.1.7), encoded by k141_80_106.
- Meso-2,6-Diaminoheptanedioate + H+ -> CO2 + L-Lysine in the cytosol. Diaminopimelate decarboxylase (EC 4.1.1.20), encoded by k141_78_3.
- H+ + L-Lysine -> 1,5-Diaminopentane + CO2 in the cytosol. Lysine decarboxylase (EC 4.1.1.18), encoded by k141_15_89.
- L-Allo-threonine -> Acetaldehyde + Glycine in the cytosol. L-allo-Threonine Aldolase, encoded by k141_11_38 or k141_59_76.
- H2O + O-Phospho-L-homoserine -> Phosphate + L-Threonine in the cytosol. Threonine synthase (EC 4.2.3.1), encoded by k141_6_58.
- L-Threonine -> Acetaldehyde + Glycine in the cytosol. Threonine aldolase (EC 4.1.2.48, 4.1.2.5), encoded by k141_11_38 or k141_59_76.

Genes: k141_52_18, k141_6_28, k141_6_56, k141_78_4, k141_68_250, k141_78_3, k141_80_106, k141_4_24, k141_83_30, k141_15_89, k141_23_64, k141_17_13, k141_38_15, k141_6_43, k141_72_137, k141_74_76, k141_51_12, k141_81_4, k141_11_38, k141_59_76, k141_6_58